One subsystem of phaeogem Ectocarpus sp6 SP, a genome-scale metabolic model of Ectocarpus: 14 reactions and 18 genes.

1. formimidoyltetrahydrofolate cyclodeaminase
   5-formimidoyltetrahydrofolate + 2 H+ <=> ammonium + a 5,10-methenyltetrahydrofolate  (cytosol)
   Genes: Ecto_sp6_S_contig11_1429_1

2. 5,10-Methenyltetrahydrofolate 5-hydrolase(decyclizing)
   a 5,10-methenyltetrahydrofolate + H2O <=> an N10-formyltetrahydrofolate + H+  (cytosol)
   Genes: (Ecto_sp6_S_contig31_9456_1) or (Ecto_sp6_S_contig59_14439_1) or (Ecto_sp6_S_contig72_16372_1)

3. 10-Formyltetrahydrofolate amidohydrolase
   an N10-formyltetrahydrofolate + H2O => a tetrahydrofolate + formate + H+  (cytosol)
   Genes: Ecto_sp6_S_contig43_12197_1

4. 5,10-Methylenetetrahydrofolate:glycine hydroxymethyltransferase
   L-serine + a tetrahydrofolate <=> glycine + a 5,10-methylenetetrahydrofolate + H2O  (cytosol)
   Genes: (Ecto_sp6_S_contig51_13562_1) or (Ecto_sp6_S_contig115_1691_1) or (Ecto_sp6_S_contig31_9478_1) or (Ecto_sp6_S_contig144_3795_1) or (Ecto_sp6_S_contig51_13562_1 and Ecto_sp6_S_contig115_1691_1)

5. 5,10-methylenetetrahydrofolate:NADP+ oxidoreductase
   a 5,10-methylenetetrahydrofolate + NADP+ <=> a 5,10-methenyltetrahydrofolate + NADPH  (cytosol)
   Genes: (Ecto_sp6_S_contig59_14439_1) or (Ecto_sp6_S_contig31_9456_1) or (Ecto_sp6_S_contig37_10765_1) or (Ecto_sp6_S_contig72_16372_1)

6. ATP:acetate phosphotransferase
   ATP + acetate <=> ADP + acetyl phosphate  (cytosol)
   Genes: Ecto_sp6_S_contig3_9023_1

7. Acetyl-CoA:orthophosphate acetyltransferase
   phosphate + acetyl-CoA <=> acetyl phosphate + CoA  (cytosol)
   Genes: (Ecto_sp6_S_contig75_16601_1) or (Ecto_sp6_S_contig71_16273_1)

8. Guanine aminohydrolase
   H2O + guanine + H+ => ammonium + xanthine  (cytosol)
   Genes: (Ecto_sp6_S_contig6_14546_1) or (Ecto_sp6_S_contig125_2454_1) or (Ecto_sp6_S_contig21_6627_1)

9. xanthine:NAD+ oxidoreductase
   xanthine + NAD+ + H2O <=> urate + NADH + H+  (cytosol)
   Genes: Ecto_sp6_S_contig2_5916_1

10. RXN-15124
   2-aminoprop-2-enoate => 2-iminopropanoate  (cytosol)

11. RXN-15127
   2-iminopropanoate + H2O => pyruvate + ammonium  (cytosol)
   Genes: Ecto_sp6_S_contig75_16571_1

12. RXN-8751
   hypoxanthine + H2O + NAD+ <=> 6,8-dihydroxypurine + NADH + H+  (cytosol)
   Genes: Ecto_sp6_S_contig2_5916_1

13. RXN-8752
   6,8-dihydroxypurine + H2O + NAD+ => NADH + H+ + urate  (cytosol)
   Genes: Ecto_sp6_S_contig2_5916_1

14. RXN-8753
   purine + H2O + NAD+ => 8-hydroxypurine + NADH + H+  (cytosol)
   Genes: Ecto_sp6_S_contig2_5916_1

Genes: Ecto_sp6_S_contig11_1429_1, Ecto_sp6_S_contig3_9023_1, Ecto_sp6_S_contig43_12197_1, Ecto_sp6_S_contig51_13562_1, Ecto_sp6_S_contig115_1691_1, Ecto_sp6_S_contig31_9478_1, Ecto_sp6_S_contig144_3795_1, Ecto_sp6_S_contig6_14546_1, Ecto_sp6_S_contig125_2454_1, Ecto_sp6_S_contig21_6627_1, Ecto_sp6_S_contig31_9456_1, Ecto_sp6_S_contig59_14439_1, Ecto_sp6_S_contig72_16372_1, Ecto_sp6_S_contig37_10765_1, Ecto_sp6_S_contig75_16601_1, Ecto_sp6_S_contig71_16273_1, Ecto_sp6_S_contig75_16571_1, Ecto_sp6_S_contig2_5916_1

Subsystem: purine nucleobases degradation II (anaerobic)